1839807.4 (emmamglass/ProbioticsAndWomensHealth): Fructose and mannose metabolism
Organism: Rappaport israeli
10 reactions and 12 genes.
The model file names no subsystems; reactions are grouped by the subsystem or pathway that their identifiers have in BiGG, VMH, KEGG or MetaCyc, so a group may be only a fragment of its pathway.
The model names genes by KEGG entries, such as pcay:FRD00_24375. These are probably homologs, not this organism's own genes.

1. D-Allose-6-Phosphate Aldose-Ketose-Isomerase (rxn08113_c), EC 5.3.1.-
   D-Allose 6-phosphate ⇌ Allulose 6-phosphate  (cytosol)
   Genes: pcay:FRD00_24375

2. Protein-N(pai)-phosphohistidine:sugar N(pai)-phosphotransferase (rxn15351_c), EC 2.7.1.69
   beta-D-Mannose + Protein N-pros-phosphohistidine ⇌ D-mannose-6-phosphate + Protein histidine  (cytosol)
   Genes: chj:NCTC10426_00476 or chj:NCTC10426_00477 or chj:NCTC10426_00475

3. D-Mannose 6-phosphate 1,6-phosphomutase (rxn32754_c), EC 5.4.2.8
   D-Mannose1-phosphate ⇌ D-mannose-6-phosphate  (cytosol)
   Genes: hpit:NCTC13334_00880

4. D-mannose-6-phosphate aldose-ketose-isomerase (rxn32684_c), EC 5.3.1.8
   D-mannose-6-phosphate ⇌ 6-O-phosphonato-beta-D-fructofuranose  (cytosol)
   Genes: chj:NCTC10426_00482

5. ATP:D-fructose 6-phosphotransferase (rxn32658_c), EC 2.7.1.1, 2.7.1.4
   ATP + D-Fructose ⇌ ADP + H+ + 6-O-phosphonato-beta-D-fructofuranose  (cytosol)
   Genes: rpne:NCTC8284_02125

6. Protein-N(pai)-phosphohistidine:sugar N(pai)-phosphotransferase (rxn06348_c), EC 2.7.1.69
   D-Fructose + Protein N-pros-phosphohistidine ⇌ D-fructose-1-phosphate + Protein histidine  (cytosol)
   Genes: chj:NCTC10426_01393

7. D-Fructose 1-phosphate D-glyceraldehyde-3-phosphate-lyase (rxn38459_c), EC 4.1.2.13
   D-fructose-1-phosphate ⇌ Glycerone-phosphate + D-Glyceraldehyde  (cytosol)
   Genes: paur:FGL86_02705

8. Fructose-1-Phosphate Kinase (rxn30019_c), EC 2.7.1.56
   ATP + D-fructose-1-phosphate ⇌ ADP + H+ + D-fructose-1,6-bisphosphate  (cytosol)
   Genes: chj:NCTC10426_01901

9. Protein-N(pai)-phosphohistidine:sugar N(pai)-phosphotransferase (rxn06224_c), EC 2.7.1.69
   D-Mannitol + Protein N-pros-phosphohistidine ⇌ 1-O-phosphonato-D-mannitol + Protein histidine  (cytosol)
   Genes: dat:HRM2_08670

10. Mannose-1-Phosphate Guanylyltransferase (rxn33633_c), EC 2.7.7.13
   GTP + D-Mannose1-phosphate → GDP-mannose + PPi  (cytosol)
   Genes: cgt:cgR_2694

Genes: pcay:FRD00_24375, chj:NCTC10426_00476, chj:NCTC10426_00477, chj:NCTC10426_00475, hpit:NCTC13334_00880, chj:NCTC10426_01393, chj:NCTC10426_00482, paur:FGL86_02705, rpne:NCTC8284_02125, dat:HRM2_08670, chj:NCTC10426_01901, cgt:cgR_2694